AGORA2 Klebsiella pneumoniae subsp pneumoniae KpQ3: Fatty acid synthesis
Organism: Klebsiella pneumoniae subsp pneumoniae KpQ3
137 reactions and 20 genes.
Reactions are grouped by the subsystem they have in other AGORA2 strains.

reaction | equation | compartment | EC | gene rule | PMID
ACOAD2f: acyl-CoA dehydrogenase (hexanoyl-CoA) | FAD + Hexanoyl-CoA (n-C6:0CoA) <=> FADH2 + trans-Hex-2-enoyl-CoA | cytoplasm | 1.3.99.3 | B819_RS04830 or B819_RS04820 or WP_004191714.1 | -
ACOAD3f: acyl-CoA dehydrogenase (octanoyl-CoA) | FAD + Octanoyl-CoA (n-C8:0CoA) <=> FADH2 + trans-Oct-2-enoyl-CoA | cytoplasm | 1.3.3.6, 1.3.8.7, 1.3.8.8 | B819_RS04820 or WP_004191714.1 or B819_RS04830 | -
ECOAH3: 3-hydroxyacyl-CoA dehydratase (3-hydroxyoctanoyl-CoA) | (S)-3-Hydroxyoctanoyl-CoA <=> H2O + trans-Oct-2-enoyl-CoA | cytoplasm | 4.2.1.17 | B819_RS24285 or B819_RS16535 | -
ACOAD4f: acyl-CoA dehydrogenase (decanoyl-CoA) | Decanoyl-CoA (n-C10:0CoA) + FAD <=> trans-Dec-2-enoyl-CoA + FADH2 | cytoplasm | 1.3.99.3 | B819_RS04830 or WP_004191714.1 or B819_RS04820 | -
ECOAH4: 3-hydroxyacyl-CoA dehydratase (3-hydroxydecanoyl-CoA) | (S)-3-Hydroxydecanoyl-CoA <=> trans-Dec-2-enoyl-CoA + H2O | cytoplasm | 4.2.1.17 | B819_RS16535 or B819_RS24285 | -
ACOAD5f: acyl-CoA dehydrogenase (dodecanoyl-CoA) | Dodecanoyl-CoA (n-C12:0CoA) + FAD <=> trans-Dodec-2-enoyl-CoA + FADH2 | cytoplasm | 1.3.3.6, 1.3.8.7, 1.3.8.8 | B819_RS04820 or WP_004191714.1 or B819_RS04830 | -
ECOAH5: 3-hydroxyacyl-CoA dehydratase (3-hydroxydodecanoyl-CoA) | (S)-3-Hydroxydodecanoyl-CoA <=> trans-Dodec-2-enoyl-CoA + H2O | cytoplasm | 4.2.1.17 | B819_RS24285 or B819_RS16535 | -
EAR10M11x: 10-methyl-trans-undec-2-enoyl-ACPNAD+ oxidoreductase (A-specific) | 10-methyl-trans-undec-2-enoyl-ACP + H+ + NADH => 10-methyl-undecanoyl-ACP + NAD+ | cytoplasm | 1.3.1.9 | B819_RS09565 | -
3OAS10M11: 10-methyl-undecanoyl-ACPmalonyl-[acyl-carrier-protein] C-acyltransferase (decarboxylating) | 10-methyl-undecanoyl-ACP + H+ + Malonyl-[acyl-carrier protein] => 12-methyl-3-oxo-tridecanoyl-ACP + acyl carrier protein + CO2 | cytoplasm | 2.3.1.41 | B819_RS08595 and B819_RS08615 | -
3OAR12M13: 12-methyl-3-oxo-tridecanoyl-ACPNADP+ oxidoreductase | 12-methyl-3-oxo-tridecanoyl-ACP + H+ + NADPH <=> 12-methyl-3-hydroxy-tridecanoyl-ACP + NADP+ | cytoplasm | 1.1.1.100 | B819_RS06105 or B819_RS07205 or B819_RS08605 or B819_RS11510 | -
FAS140ACPrev: Fatty-acyl-ACP synthase (n-C14:0ACP), reversed | acyl carrier protein + CO2 + H2O + Myristoyl-ACP (n-C14:0ACP) + 2 NADP+ => Dodecanoyl-ACP (n-C12:0ACP) + 3 H+ + Malonyl-[acyl-carrier protein] + 2 NADPH | cytoplasm | - | - | -
3OAS140: 3-oxoacyl-[acyl-carrier-protein] synthase (n-C14:0) | Dodecanoyl-ACP (n-C12:0ACP) + H+ + Malonyl-[acyl-carrier protein] => 3-Oxotetradecanoyl-[acyl-carrier protein] + acyl carrier protein + CO2 | cytoplasm | 2.3.1.41 | (B819_RS08595 and B819_RS08615) or B819_RS16485 | -
3OAR140: 3-oxoacyl-[acyl-carrier-protein] reductase (n-C14:0) | 3-Oxotetradecanoyl-[acyl-carrier protein] + H+ + NADPH <=> (R)-3-Hydroxytetradecanoyl-[acyl-carrier protein] + NADP+ | cytoplasm | 1.1.1.100 | B819_RS11510 or B819_RS08605 or B819_RS06105 or B819_RS07205 | -
3HAD140: 3-hydroxyacyl-[acyl-carrier-protein] dehydratase (n-C14:0) | (R)-3-Hydroxytetradecanoyl-[acyl-carrier protein] => H2O + trans-Tetradec-2-enoyl-[acyl-carrier protein] | cytoplasm | 4.2.1.59 | - | -
EAR140x: enoyl-[acyl-carrier-protein] reductase (NADH) (n-C14:0) | H+ + NADH + trans-Tetradec-2-enoyl-[acyl-carrier protein] => Myristoyl-ACP (n-C14:0ACP) + NAD+ | cytoplasm | 1.3.1.9 | B819_RS09565 | -
3OAS160: 3-oxoacyl-[acyl-carrier-protein] synthase (n-C16:0) | H+ + Malonyl-[acyl-carrier protein] + Myristoyl-ACP (n-C14:0ACP) => 3-Oxohexadecanoyl-[acyl-carrier protein] + acyl carrier protein + CO2 | cytoplasm | 2.3.1.41 | (B819_RS08595 and B819_RS08615) or B819_RS16485 | -
3OAR160: 3-oxoacyl-[acyl-carrier-protein] reductase (n-C16:0) | 3-Oxohexadecanoyl-[acyl-carrier protein] + H+ + NADPH <=> R-3-hydroxypalmitoyl-[acyl-carrier protein] + NADP+ | cytoplasm | 1.1.1.100 | B819_RS11510 or B819_RS07205 or B819_RS06105 or B819_RS08605 | -
3OAS100: 3-oxoacyl-[acyl-carrier-protein] synthase (n-C10:0) | H+ + Malonyl-[acyl-carrier protein] + Octanoyl-ACP (n-C8:0ACP) => 3-Oxodecanoyl-[acyl-carrier protein] + acyl carrier protein + CO2 | cytoplasm | 2.3.1.41 | (B819_RS08595 and B819_RS08615) or B819_RS16485 | -
3OAR100: 3-oxoacyl-[acyl-carrier-protein] reductase (n-C10:0) | 3-Oxodecanoyl-[acyl-carrier protein] + H+ + NADPH <=> (R)-3-Hydroxydecanoyl-[acyl-carrier protein] + NADP+ | cytoplasm | 1.1.1.100 | B819_RS07205 or B819_RS06105 or B819_RS08605 or B819_RS11510 | -
3HAD100: 3-hydroxyacyl-[acyl-carrier-protein] dehydratase (n-C10:0) | (R)-3-Hydroxydecanoyl-[acyl-carrier protein] => H2O + trans-Dec-2-enoyl-[acyl-carrier protein] | cytoplasm | 4.2.1.59 | - | -
EAR100x: enoyl-[acyl-carrier-protein] reductase (NADH) (n-C10:0) | H+ + NADH + trans-Dec-2-enoyl-[acyl-carrier protein] => Decanoyl-ACP (n-C10:0ACP) + NAD+ | cytoplasm | 1.3.1.9 | B819_RS09565 | -
3OAS120: 3-oxoacyl-[acyl-carrier-protein] synthase (n-C12:0) | Decanoyl-ACP (n-C10:0ACP) + H+ + Malonyl-[acyl-carrier protein] => 3-Oxododecanoyl-[acyl-carrier protein] + acyl carrier protein + CO2 | cytoplasm | 2.3.1.41 | (B819_RS08615 and B819_RS08595) or B819_RS16485 | -
3OAR120: 3-oxoacyl-[acyl-carrier-protein] reductase (n-C12:0) | 3-Oxododecanoyl-[acyl-carrier protein] + H+ + NADPH <=> (R)-3-Hydroxydodecanoyl-[acyl-carrier protein] + NADP+ | cytoplasm | 1.1.1.100 | B819_RS11510 or B819_RS08605 or B819_RS07205 or B819_RS06105 | -
3HAD120: 3-hydroxyacyl-[acyl-carrier-protein] dehydratase (n-C12:0) | (R)-3-Hydroxydodecanoyl-[acyl-carrier protein] => H2O + trans-Dodec-2-enoyl-[acyl-carrier protein] | cytoplasm | 4.2.1.59 | - | -
EAR120x: enoyl-[acyl-carrier-protein] reductase (NADH) (n-C12:0) | H+ + NADH + trans-Dodec-2-enoyl-[acyl-carrier protein] => Dodecanoyl-ACP (n-C12:0ACP) + NAD+ | cytoplasm | 1.3.1.9 | B819_RS09565 | -
3OAS10M12: 10-methyl-dodecanoyl-ACPmalonyl-[acyl-carrier-protein] C-acyltransferase (decarboxylating) | 10-methyl-dodecanoyl-ACP + H+ + Malonyl-[acyl-carrier protein] => 12-methyl-3-oxo-tetra-decanoyl-ACP + acyl carrier protein + CO2 | cytoplasm | 2.3.1.41 | B819_RS08615 and B819_RS08595 | -
3OAR12M14: 12-methyl-3-oxo-tetra-decanoyl-ACPNADP+ oxidoreductase | 12-methyl-3-oxo-tetra-decanoyl-ACP + H+ + NADPH <=> 12-methyl-3-hydroxy-tetra-decanoyl-ACP + NADP+ | cytoplasm | 1.1.1.100 | B819_RS11510 or B819_RS08605 or B819_RS06105 or B819_RS07205 | -
3HAD12M14: 12-methyl-3-hydroxy-tetra-decanoyl-ACP hydro-lyase | 12-methyl-3-hydroxy-tetra-decanoyl-ACP => 12-methyl-trans-tetra-dec-2-enoyl-ACP + H2O | cytoplasm | 4.2.1.59 | - | -
EAR12M14x: 12-methyl-trans-tetra-dec-2-enoyl-ACPNAD+ oxidoreductase (A-specific) | 12-methyl-trans-tetra-dec-2-enoyl-ACP + H+ + NADH => 12-methyl-tetra-decanoyl-ACP + NAD+ | cytoplasm | 1.3.1.9 | B819_RS09565 | -
3OAS12M14: 12-methyl-tetra-decanoyl-ACPmalonyl-[acyl-carrier-protein] C-acyltransferase (decarboxylating) | 12-methyl-tetra-decanoyl-ACP + H+ + Malonyl-[acyl-carrier protein] => 14-methyl-3-oxo-hexa-decanoyl-ACP + acyl carrier protein + CO2 | cytoplasm | 2.3.1.41 | B819_RS08595 and B819_RS08615 | -
3OAR14M16: 14-methyl-3-oxo-hexa-decanoyl-ACPNADP+ oxidoreductase | 14-methyl-3-oxo-hexa-decanoyl-ACP + H+ + NADPH <=> 14-methyl-3-hydroxy-hexa-decanoyl-ACP + NADP+ | cytoplasm | 1.1.1.100 | B819_RS07205 or B819_RS06105 or B819_RS08605 or B819_RS11510 | -
3HAD14M16: 14-methyl-3-hydroxy-hexa-decanoyl-ACP hydro-lyase | 14-methyl-3-hydroxy-hexa-decanoyl-ACP => 14-methyl-trans-hexa-dec-2-enoyl-ACP + H2O | cytoplasm | 4.2.1.59 | - | -
EAR14M16x: 14-methyl-trans-hexa-dec-2-enoyl-ACPNAD+ oxidoreductase (A-specific) | 14-methyl-trans-hexa-dec-2-enoyl-ACP + H+ + NADH => 14-methyl-hexa-decanoyl-ACP + NAD+ | cytoplasm | 1.3.1.9 | B819_RS09565 | -
3OAS11M12: 11-methyl-dodecanoyl-ACPmalonyl-[acyl-carrier-protein] C-acyltransferase (decarboxylating) | 11-methyl-dodecanoyl-ACP + H+ + Malonyl-[acyl-carrier protein] => 13-methyl-3-oxo-tetra-decanoyl-ACP + acyl carrier protein + CO2 | cytoplasm | 2.3.1.41 | B819_RS08615 and B819_RS08595 | -
3OAR13M14: 13-methyl-3-oxo-tetra-decanoyl-ACPNADP+ oxidoreductase | 13-methyl-3-oxo-tetra-decanoyl-ACP + H+ + NADPH <=> 13-methyl-3-hydroxy-tetra-decanoyl-ACP + NADP+ | cytoplasm | 1.1.1.100 | B819_RS06105 or B819_RS07205 or B819_RS08605 or B819_RS11510 | -
3HAD13M14: 13-methyl-3-hydroxy-tetra-decanoyl-ACP hydro-lyase | 13-methyl-3-hydroxy-tetra-decanoyl-ACP => 13-methyl-trans-tetra-dec-2-enoyl-ACP + H2O | cytoplasm | 4.2.1.59 | - | -
EAR13M14x: 13-methyl-trans-tetra-dec-2-enoyl-ACPNAD+ oxidoreductase (A-specific) | 13-methyl-trans-tetra-dec-2-enoyl-ACP + H+ + NADH => 13-methyl-tetra-decanoyl-ACP + NAD+ | cytoplasm | 1.3.1.9 | B819_RS09565 | -
3OAS13M14: 13-methyl-tetra-decanoyl-ACPmalonyl-[acyl-carrier-protein] C-acyltransferase (decarboxylating) | 13-methyl-tetra-decanoyl-ACP + H+ + Malonyl-[acyl-carrier protein] => 15-methyl-3-oxo-hexa-decanoyl-ACP + acyl carrier protein + CO2 | cytoplasm | 2.3.1.41 | B819_RS08595 and B819_RS08615 | -
3OAR15M16: 15-methyl-3-oxo-hexa-decanoyl-ACPNADP+ oxidoreductase | 15-methyl-3-oxo-hexa-decanoyl-ACP + H+ + NADPH <=> 15-methyl-3-hydroxy-hexa-decanoyl-ACP + NADP+ | cytoplasm | 1.1.1.100 | B819_RS11510 or B819_RS08605 or B819_RS06105 or B819_RS07205 | -
3HAD15M16: 15-methyl-3-hydroxy-hexa-decanoyl-ACP hydro-lyase | 15-methyl-3-hydroxy-hexa-decanoyl-ACP => 15-methyl-trans-hexa-dec-2-enoyl-ACP + H2O | cytoplasm | 4.2.1.59 | - | -
EAR15M16x: 15-methyl-trans-hexa-dec-2-enoyl-ACPNAD+ oxidoreductase (A-specific) | 15-methyl-trans-hexa-dec-2-enoyl-ACP + H+ + NADH => 15-methyl-hexa-decanoyl-ACP + NAD+ | cytoplasm | 1.3.1.9 | B819_RS09565 | -
3OAS12M13: 12-methyl-tridecanoyl-ACPmalonyl-[acyl-carrier-protein] C-acyltransferase (decarboxylating) | 12-methyl-tridecanoyl-ACP + H+ + Malonyl-[acyl-carrier protein] => 14-methyl-3-oxo-pentadecanoyl-ACP + acyl carrier protein + CO2 | cytoplasm | 2.3.1.41 | B819_RS08595 and B819_RS08615 | -
3OAR14M15: 14-methyl-3-oxo-pentadecanoyl-ACPNADP+ oxidoreductase | 14-methyl-3-oxo-pentadecanoyl-ACP + H+ + NADPH <=> 14-methyl-3-hydroxy-pentadecanoyl-ACP + NADP+ | cytoplasm | 1.1.1.100 | B819_RS11510 or B819_RS08605 or B819_RS07205 or B819_RS06105 | -
3OAS180: 3-oxoacyl-[acyl-carrier-protein] synthase (n-C18:0) | H+ + Malonyl-[acyl-carrier protein] + Palmitoyl-ACP (n-C16:0ACP) => 3-Oxooctadecanoyl-[acyl-carrier protein] + acyl carrier protein + CO2 | cytoplasm | 2.3.1.41 | B819_RS08595 and B819_RS08615 | -
3OAR180: 3-oxoacyl-[acyl-carrier-protein] reductase (n-C18:0) | 3-Oxooctadecanoyl-[acyl-carrier protein] + H+ + NADPH <=> (R)-3-Hydroxyoctadecanoyl-[acyl-carrier protein] + NADP+ | cytoplasm | 1.1.1.100 | B819_RS06105 or B819_RS07205 or B819_RS08605 or B819_RS11510 | -
3HAD180: 3-hydroxyacyl-[acyl-carrier-protein] dehydratase (n-C18:0) | (R)-3-Hydroxyoctadecanoyl-[acyl-carrier protein] => H2O + trans-octadec-2-enoyl-[acyl-carrier protein] | cytoplasm | 4.2.1.59 | - | -
EAR180x: enoyl-[acyl-carrier-protein] reductase (NADH) (n-C18:0) | H+ + NADH + trans-octadec-2-enoyl-[acyl-carrier protein] => NAD+ + Octadecanoyl-ACP (n-C18:0ACP) | cytoplasm | 1.3.1.9 | B819_RS09565 | -
3OAS2M3: 2-methylpropionyl-ACPmalonyl-[acyl-carrier-protein] C-acyltransferase (decarboxylating) | 2-methylpropionyl-ACP,isobutyryl-ACP + H+ + Malonyl-[acyl-carrier protein] => 4-methyl-3-oxo-pentanoyl-ACP + acyl carrier protein + CO2 | cytoplasm | 2.3.1.41 | B819_RS08615 and B819_RS08595 | -
3OAR4M5: 4-methyl-3-oxo-pentanoyl-ACPNADP+ oxidoreductase | 4-methyl-3-oxo-pentanoyl-ACP + H+ + NADPH <=> 4-methyl-3-hydroxy-pentanoyl-ACP + NADP+ | cytoplasm | 1.1.1.100 | B819_RS11510 or B819_RS07205 or B819_RS06105 or B819_RS08605 | -
3OAS3M4: 3-methylbutanoyl-ACPmalonyl-[acyl-carrier-protein] C-acyltransferase (decarboxylating) | 3-methylbutanoyl-ACP,isovaleryl-ACP + H+ + Malonyl-[acyl-carrier protein] => 5-methyl-3-oxo-hexanoyl-ACP + acyl carrier protein + CO2 | cytoplasm | 2.3.1.41 | B819_RS08615 and B819_RS08595 | -
3OAR5M6: 5-methyl-3-oxo-hexanoyl-ACPNADP+ oxidoreductase | 5-methyl-3-oxo-hexanoyl-ACP + H+ + NADPH <=> 5-methyl-3-hydroxy-hexanoyl-ACP + NADP+ | cytoplasm | 1.1.1.100 | B819_RS11510 or B819_RS07205 or B819_RS06105 or B819_RS08605 | -
3HAD5M6: 5-methyl-3-hydroxy-hexanoyl-ACP hydro-lyase | 5-methyl-3-hydroxy-hexanoyl-ACP => 5-methyl-trans-hex-2-enoyl-ACP + H2O | cytoplasm | 4.2.1.59 | - | -
EAR5M6x: 5-methyl-trans-hex-2-enoyl-ACPNAD+ oxidoreductase (A-specific) | 5-methyl-trans-hex-2-enoyl-ACP + H+ + NADH => 5-methyl-hexanoyl-ACP + NAD+ | cytoplasm | 1.3.1.9 | B819_RS09565 | -
3OAS5M6: 5-methyl-hexanoyl-ACPmalonyl-[acyl-carrier-protein] C-acyltransferase (decarboxylating) | 5-methyl-hexanoyl-ACP + H+ + Malonyl-[acyl-carrier protein] => 7-methyl-3-oxo-octanoyl-ACP + acyl carrier protein + CO2 | cytoplasm | 2.3.1.41 | B819_RS08595 and B819_RS08615 | -
3OAR7M8: 7-methyl-3-oxo-octanoyl-ACPNADP+ oxidoreductase | 7-methyl-3-oxo-octanoyl-ACP + H+ + NADPH <=> 7-methyl-3-hydroxy-octanoyl-ACP + NADP+ | cytoplasm | 1.1.1.100 | B819_RS06105 or B819_RS07205 or B819_RS08605 or B819_RS11510 | -
3HAD7M8: 7-methyl-3-hydroxy-octanoyl-ACP hydro-lyase | 7-methyl-3-hydroxy-octanoyl-ACP => 7-methyl-trans-oct-2-enoyl-ACP + H2O | cytoplasm | 4.2.1.59 | - | -
EAR7M8x: 7-methyl-trans-oct-2-enoyl-ACPNAD+ oxidoreductase (A-specific) | 7-methyl-trans-oct-2-enoyl-ACP + H+ + NADH => 7-methyl-octanoyl-ACP + NAD+ | cytoplasm | 1.3.1.9 | B819_RS09565 | -
3OAS7M8: 7-methyl-octanoyl-ACPmalonyl-[acyl-carrier-protein] C-acyltransferase (decarboxylating) | 7-methyl-octanoyl-ACP + H+ + Malonyl-[acyl-carrier protein] => 9-methyl-3-oxo-decanoyl-ACP + acyl carrier protein + CO2 | cytoplasm | 2.3.1.41 | B819_RS08615 and B819_RS08595 | -
3OAR9M10: 9-methyl-3-oxo-decanoyl-ACPNADP+ oxidoreductase | 9-methyl-3-oxo-decanoyl-ACP + H+ + NADPH <=> 9-methyl-3-hydroxy-decanoyl-ACP + NADP+ | cytoplasm | 1.1.1.100 | B819_RS11510 or B819_RS07205 or B819_RS06105 or B819_RS08605 | -
3HAD9M10: 9-methyl-3-hydroxy-decanoyl-ACP hydro-lyase | 9-methyl-3-hydroxy-decanoyl-ACP => 9-methyl-trans-dec-2-enoyl-ACP + H2O | cytoplasm | 4.2.1.59 | - | -
EAR9M10x: 9-methyl-trans-dec-2-enoyl-ACPNAD+ oxidoreductase (A-specific) | 9-methyl-trans-dec-2-enoyl-ACP + H+ + NADH => 9-methyl-decanoyl-ACP + NAD+ | cytoplasm | 1.3.1.9 | B819_RS09565 | -
3OAS9M10: 9-methyl-decanoyl-ACPmalonyl-[acyl-carrier-protein] C-acyltransferase (decarboxylating) | 9-methyl-decanoyl-ACP + H+ + Malonyl-[acyl-carrier protein] => 11-methyl-3-oxo-dodecanoyl-ACP + acyl carrier protein + CO2 | cytoplasm | 2.3.1.41 | B819_RS08595 and B819_RS08615 | -
3OAR11M12: 11-methyl-3-oxo-dodecanoyl-ACPNADP+ oxidoreductase | 11-methyl-3-oxo-dodecanoyl-ACP + H+ + NADPH <=> 11-methyl-3-hydroxy-dodecanoyl-ACP + NADP+ | cytoplasm | 1.1.1.100 | B819_RS11510 or B819_RS08605 or B819_RS07205 or B819_RS06105 | -
3HAD11M12: 11-methyl-3-hydroxy-dodecanoyl-ACP hydro-lyase | 11-methyl-3-hydroxy-dodecanoyl-ACP => 11-methyl-trans-dodec-2-enoyl-ACP + H2O | cytoplasm | 4.2.1.59 | - | -
EAR11M12x: 11-methyl-trans-dodec-2-enoyl-ACPNAD+ oxidoreductase (A-specific) | 11-methyl-trans-dodec-2-enoyl-ACP + H+ + NADH => 11-methyl-dodecanoyl-ACP + NAD+ | cytoplasm | 1.3.1.9 | B819_RS09565 | -
3OAS4M3O6: 4-methyl-3-oxo-hexanoyl-ACPmalonyl-[acyl-carrier-protein] C-acyltransferase (decarboxylating) | 2-methylbutanoyl-ACP,2-methylbutyryl-ACP + H+ + Malonyl-[acyl-carrier protein] => 4-methyl-3-oxo-hexanoyl-ACP + acyl carrier protein + CO2 | cytoplasm | 2.3.1.41 | B819_RS08615 and B819_RS08595 | -
3OAR4M6: 4-methyl-3-oxo-hexanoyl-ACPNADP+ oxidoreductase | 4-methyl-3-oxo-hexanoyl-ACP + H+ + NADPH <=> 4-methyl-3-hydroxy-hexanoyl-ACP + NADP+ | cytoplasm | 1.1.1.100 | B819_RS07205 or B819_RS06105 or B819_RS08605 or B819_RS11510 | -
3HAD4M6: 4-methyl-3-hydroxy-hexanoyl-ACP hydro-lyase | 4-methyl-3-hydroxy-hexanoyl-ACP => 4-methyl-trans-hex-2-enoyl-ACP + H2O | cytoplasm | 4.2.1.59 | - | -
EAR4M6x: 4-methyl-trans-hex-2-enoyl-ACPNAD+ oxidoreductase (A-specific) | 4-methyl-trans-hex-2-enoyl-ACP + H+ + NADH => 4-methyl-hexanoyl-ACP + NAD+ | cytoplasm | 1.3.1.9 | B819_RS09565 | -
3OAS4M6: 4-methyl-hexanoyl-ACPmalonyl-[acyl-carrier-protein] C-acyltransferase (decarboxylating) | 4-methyl-hexanoyl-ACP + H+ + Malonyl-[acyl-carrier protein] => 6-methyl-3-oxo-octanoyl-ACP + acyl carrier protein + CO2 | cytoplasm | 2.3.1.41 | B819_RS08595 and B819_RS08615 | -
3OAR6M8: 6-methyl-3-oxo-octanoyl-ACPNADP+ oxidoreductase | 6-methyl-3-oxo-octanoyl-ACP + H+ + NADPH <=> 6-methyl-3-hydroxy-octanoyl-ACP + NADP+ | cytoplasm | 1.1.1.100 | B819_RS11510 or B819_RS07205 or B819_RS06105 or B819_RS08605 | -
3HAD6M8: 6-methyl-3-hydroxy-octanoyl-ACP hydro-lyase | 6-methyl-3-hydroxy-octanoyl-ACP => 6-methyl-trans-oct-2-enoyl-ACP + H2O | cytoplasm | 4.2.1.59 | - | -
EAR6M8x: 6-methyl-trans-oct-2-enoyl-ACPNAD+ oxidoreductase (A-specific) | 6-methyl-trans-oct-2-enoyl-ACP + H+ + NADH => 6-methyl-octanoyl-ACP + NAD+ | cytoplasm | 1.3.1.9 | B819_RS09565 | -
3OAS6M8: 6-methyl-octanoyl-ACPmalonyl-[acyl-carrier-protein] C-acyltransferase (decarboxylating) | 6-methyl-octanoyl-ACP + H+ + Malonyl-[acyl-carrier protein] => 8-methyl-3-oxo-decanoyl-ACP + acyl carrier protein + CO2 | cytoplasm | 2.3.1.41 | B819_RS08595 and B819_RS08615 | -
3OAR8M10: 8-methyl-3-oxo-decanoyl-ACPNADP+ oxidoreductase | 8-methyl-3-oxo-decanoyl-ACP + H+ + NADPH <=> 8-methyl-3-hydroxy-decanoyl-ACP + NADP+ | cytoplasm | 1.1.1.100 | B819_RS11510 or B819_RS08605 or B819_RS06105 or B819_RS07205 | -
3HAD8M10: 8-methyl-3-hydroxy-decanoyl-ACP hydro-lyase | 8-methyl-3-hydroxy-decanoyl-ACP => 8-methyl-trans-dec-2-enoyl-ACP + H2O | cytoplasm | 4.2.1.59 | - | -
EAR8M10x: 8-methyl-trans-dec-2-enoyl-ACPNAD+ oxidoreductase (A-specific) | 8-methyl-trans-dec-2-enoyl-ACP + H+ + NADH => 8-methyl-decanoyl-ACP + NAD+ | cytoplasm | 1.3.1.9 | B819_RS09565 | -
3OAS8M10: 8-methyl-decanoyl-ACPmalonyl-[acyl-carrier-protein] C-acyltransferase (decarboxylating) | 8-methyl-decanoyl-ACP + H+ + Malonyl-[acyl-carrier protein] => 10-methyl-3-oxo-dodecanoyl-ACP + acyl carrier protein + CO2 | cytoplasm | 2.3.1.41 | B819_RS08615 and B819_RS08595 | -
3OAR10M12: 10-methyl-3-oxo-dodecanoyl-ACPNADP+ oxidoreductase | 10-methyl-3-oxo-dodecanoyl-ACP + H+ + NADPH <=> 10-methyl-3-hydroxy-dodecanoyl-ACP + NADP+ | cytoplasm | 1.1.1.100 | B819_RS08605 or B819_RS07205 or B819_RS06105 or B819_RS11510 | -
3HAD10M12: 10-methyl-3-hydroxy-dodecanoyl-ACP hydro-lyase | 10-methyl-3-hydroxy-dodecanoyl-ACP => 10-methyl-trans-dodec-2-enoyl-ACP + H2O | cytoplasm | 4.2.1.59 | - | -
EAR10M12x: 10-methyl-trans-dodec-2-enoyl-ACPNAD+ oxidoreductase (A-specific) | 10-methyl-trans-dodec-2-enoyl-ACP + H+ + NADH => 10-methyl-dodecanoyl-ACP + NAD+ | cytoplasm | 1.3.1.9 | B819_RS09565 | -
3OAS4M5: 4-methyl-pentanoyl-ACPmalonyl-[acyl-carrier-protein] C-acyltransferase (decarboxylating) | 4-methyl-pentanoyl-ACP + H+ + Malonyl-[acyl-carrier protein] => 6-methyl-3-oxo-heptanoyl-ACP + acyl carrier protein + CO2 | cytoplasm | 2.3.1.41 | B819_RS08595 and B819_RS08615 | -
3OAR6M7: 6-methyl-3-oxo-heptanoyl-ACPNADP+ oxidoreductase | 6-methyl-3-oxo-heptanoyl-ACP + H+ + NADPH <=> 6-methyl-3-hydroxy-heptanoyl-ACP + NADP+ | cytoplasm | 1.1.1.100 | B819_RS11510 or B819_RS07205 or B819_RS06105 or B819_RS08605 | -
3OAS60: 3-oxoacyl-[acyl-carrier-protein] synthase (n-C6:0) | Butyryl-ACP (n-C4:0ACP) + H+ + Malonyl-[acyl-carrier protein] => 3-Oxohexanoyl-[acyl-carrier protein] + acyl carrier protein + CO2 | cytoplasm | 2.3.1.41 | (B819_RS08595 and B819_RS08615) or B819_RS16485 | -
3OAR60: 3-oxoacyl-[acyl-carrier-protein] reductase (n-C6:0) | 3-Oxohexanoyl-[acyl-carrier protein] + H+ + NADPH <=> (R)-3-Hydroxyhexanoyl-[acyl-carrier protein] + NADP+ | cytoplasm | 1.1.1.100 | B819_RS11510 or B819_RS08605 or B819_RS06105 or B819_RS07205 | -
3HAD60: 3-hydroxyacyl-[acyl-carrier-protein] dehydratase (n-C6:0) | (R)-3-Hydroxyhexanoyl-[acyl-carrier protein] => H2O + trans-Hex-2-enoyl-[acyl-carrier protein] | cytoplasm | 4.2.1.59 | - | -
EAR60x: enoyl-[acyl-carrier-protein] reductase (NADH) (n-C6:0) | H+ + NADH + trans-Hex-2-enoyl-[acyl-carrier protein] => Hexanoyl-ACP (n-C6:0ACP) + NAD+ | cytoplasm | 1.3.1.9 | B819_RS09565 | -
3OAS80: 3-oxoacyl-[acyl-carrier-protein] synthase (n-C8:0) | H+ + Hexanoyl-ACP (n-C6:0ACP) + Malonyl-[acyl-carrier protein] => 3-Oxooctanoyl-[acyl-carrier protein] + acyl carrier protein + CO2 | cytoplasm | 2.3.1.41 | (B819_RS08595 and B819_RS08615) or B819_RS16485 | -
3OAR80: 3-oxoacyl-[acyl-carrier-protein] reductase (n-C8:0) | 3-Oxooctanoyl-[acyl-carrier protein] + H+ + NADPH <=> (R)-3-Hydroxyoctanoyl-[acyl-carrier protein] + NADP+ | cytoplasm | 1.1.1.100 | B819_RS08605 or B819_RS06105 or B819_RS07205 or B819_RS11510 | -
3HAD80: 3-hydroxyacyl-[acyl-carrier-protein] dehydratase (n-C8:0) | (R)-3-Hydroxyoctanoyl-[acyl-carrier protein] => H2O + trans-Oct-2-enoyl-[acyl-carrier protein] | cytoplasm | 4.2.1.59 | - | -
EAR80x: enoyl-[acyl-carrier-protein] reductase (NADH) (n-C8:0) | H+ + NADH + trans-Oct-2-enoyl-[acyl-carrier protein] => NAD+ + Octanoyl-ACP (n-C8:0ACP) | cytoplasm | 1.3.1.9 | B819_RS09565 | -
3OAS6M7: 6-methyl-heptanoyl-ACPmalonyl-[acyl-carrier-protein] C-acyltransferase (decarboxylating) | 6-methyl-heptanoyl-ACP + H+ + Malonyl-[acyl-carrier protein] => 8-methyl-3-oxo-nonanoyl-ACP + acyl carrier protein + CO2 | cytoplasm | 2.3.1.41 | B819_RS08615 and B819_RS08595 | -
3OAR8M9: 8-methyl-3-oxo-nonanoyl-ACPNADP+ oxidoreductase | 8-methyl-3-oxo-nonanoyl-ACP + H+ + NADPH <=> 8-methyl-3-hydroxy-nonanoyl-ACP + NADP+ | cytoplasm | 1.1.1.100 | B819_RS11510 or B819_RS08605 or B819_RS06105 or B819_RS07205 | -
3OAS8M9: 8-methyl-nonanoyl-ACPmalonyl-[acyl-carrier-protein] C-acyltransferase (decarboxylating) | 8-methyl-nonanoyl-ACP + H+ + Malonyl-[acyl-carrier protein] => 10-methyl-3-oxo-undecanoyl-ACP + acyl carrier protein + CO2 | cytoplasm | 2.3.1.41 | B819_RS08595 and B819_RS08615 | -
3OAR10M11: 10-methyl-3-oxo-undecanoyl-ACPNADP+ oxidoreductase | 10-methyl-3-oxo-undecanoyl-ACP + H+ + NADPH <=> 10-methyl-3-hydroxy-undecanoyl-ACP + NADP+ | cytoplasm | 1.1.1.100 | B819_RS08605 or B819_RS06105 or B819_RS07205 or B819_RS11510 | -
KAS14: beta-ketoacyl-ACP synthase | Acetyl-ACP + H+ + Malonyl-[acyl-carrier protein] => acyl carrier protein + Acetoacetyl-ACP + CO2 | cytoplasm | 2.3.1.41 | (B819_RS08595 and B819_RS08615) or B819_RS16485 | -
3OAR40: 3-oxoacyl-[acyl-carrier-protein] reductase (n-C4:0) | Acetoacetyl-ACP + H+ + NADPH <=> (3R)-3-Hydroxyacyl-[acyl-carrier protein] + NADP+ | cytoplasm | 1.1.1.100 | B819_RS06105 or B819_RS07205 or B819_RS08605 or B819_RS11510 | -
3HAD40: 3-hydroxyacyl-[acyl-carrier-protein] dehydratase (n-C4:0) | (3R)-3-Hydroxyacyl-[acyl-carrier protein] => But-2-enoyl-[acyl-carrier protein] + H2O | cytoplasm | 4.2.1.59 | - | -
EAR40x: enoyl-[acyl-carrier-protein] reductase (NADH) (n-C4:0) | But-2-enoyl-[acyl-carrier protein] + H+ + NADH => Butyryl-ACP (n-C4:0ACP) + NAD+ | cytoplasm | 1.3.1.9 | B819_RS09565 | -
EAR12M13x: 12-methyl-trans-tridec-2-enoyl-ACPNAD+ oxidoreductase (A-specific) | 12-methyl-trans-tridec-2-enoyl-ACP + H+ + NADH => 12-methyl-tridecanoyl-ACP + NAD+ | cytoplasm | 1.3.1.9 | B819_RS09565 | -
EAR14M15x: 14-methyl-trans-pentadec-2-enoyl-ACPNAD+ oxidoreductase (A-specific) | 14-methyl-trans-pentadec-2-enoyl-ACP + H+ + NADH => 14-methyl-pentadecanoyl-ACP + NAD+ | cytoplasm | 1.3.1.9 | B819_RS09565 | -
EAR160x: enoyl-[acyl-carrier-protein] reductase (NADH) (n-C16:0) | H+ + NADH + trans-Hexadec-2-enoyl-[acyl-carrier protein] => NAD+ + Palmitoyl-ACP (n-C16:0ACP) | cytoplasm | 1.3.1.9 | B819_RS09565 | -
EAR4M5x: 4-methyl-trans-pent-2-enoyl-ACPNAD+ oxidoreductase (A-specific) | 4-methyl-trans-pent-2-enoyl-ACP + H+ + NADH => 4-methyl-pentanoyl-ACP + NAD+ | cytoplasm | 1.3.1.9 | B819_RS09565 | -
EAR6M7x: 6-methyl-trans-hept-2-enoyl-ACPNAD+ oxidoreductase (A-specific) | 6-methyl-trans-hept-2-enoyl-ACP + H+ + NADH => 6-methyl-heptanoyl-ACP + NAD+ | cytoplasm | 1.3.1.9 | B819_RS09565 | -
EAR8M9x: 8-methyl-trans-non-2-enoyl-ACPNAD+ oxidoreductase (A-specific) | 8-methyl-trans-non-2-enoyl-ACP + H+ + NADH => 8-methyl-nonanoyl-ACP + NAD+ | cytoplasm | 1.3.1.9 | B819_RS09565 | -
ECOAH12: 3-hydroxyacyl-CoA dehydratase (3-hydroxyisobutyryl-CoA) | 2-Methylprop-2-enoyl-CoA + H2O => (S)-3-Hydroxyisobutyryl-CoA | cytoplasm | 4.2.1.17 | B819_RS24285 or B819_RS16535 | -
ECOAH9: 2-Methylprop-2-enoyl-CoA (2-Methylbut-2-enoyl-CoA) | 2-methylcrotonoyl-CoA(4-) + H2O <=> (2S,3S)-3-hydroxy-2-methylbutanoyl-CoA(4-) | cytoplasm | 4.2.1.17 | B819_RS16535 or B819_RS24285 | -
HACD9: 3-hydroxyacyl-CoA dehydrogenase (2-Methylacetoacetyl-CoA) | (2S,3S)-3-hydroxy-2-methylbutanoyl-CoA(4-) + NAD+ <=> 2-methylacetoacetyl-CoA(4-) + H+ + NADH | cytoplasm | 1.1.1.35 | (unknown gene and (B819_RS24285 or B819_RS13260 or WP_071531891.1 or B819_RS16535)) or B819_RS13260 or B819_RS24285 or B819_RS16535 or WP_071531891.1 | -
FACOAL140i: Fatty-Acid- Coenzyme A Ligase (Tetradecanoate) | ATP + CoA + tetradecanoate (n-C14:0) => AMP + Diphosphate + Tetradecanoyl-CoA (n-C14:0CoA) | cytoplasm | 6.2.1.3 | WP_002910904.1 or WP_004190946.1 or B819_RS14580 | -
ACOAD6f: acyl-CoA dehydrogenase (tetradecanoyl-CoA) | FAD + Tetradecanoyl-CoA (n-C14:0CoA) <=> FADH2 + trans-Tetradec-2-enoyl-CoA | cytoplasm | 1.3.3.6, 1.3.8.7, 1.3.8.8 | B819_RS04830 or WP_004191714.1 or B819_RS04820 | -
ECOAH6: 3-hydroxyacyl-CoA dehydratase (3-hydroxytetradecanoyl-CoA) | (S)-3-Hydroxytetradecanoyl-CoA <=> H2O + trans-Tetradec-2-enoyl-CoA | cytoplasm | 4.2.1.17 | B819_RS24285 or B819_RS16535 | -
FACOAL160i: C160 Fatty Acid Activation | ATP + CoA + Hexadecanoate (n-C16:0) => AMP + Palmitoyl-CoA (n-C16:0CoA) + Diphosphate | cytoplasm | 6.2.1.3 | WP_002910904.1 or WP_004190946.1 or B819_RS14580 | -
ACOAD7f: acyl-CoA dehydrogenase (hexadecanoyl-CoA) | FAD + Palmitoyl-CoA (n-C16:0CoA) <=> FADH2 + trans-Hexadec-2-enoyl-CoA | cytoplasm | 1.3.3.6, 1.3.8.7, 1.3.8.8 | B819_RS04830 or WP_004191714.1 or B819_RS04820 | -
ECOAH7: 3-hydroxyacyl-CoA dehydratase (3-hydroxyhexadecanoyl-CoA) | (S)-3-Hydroxyhexadecanoyl-CoA <=> H2O + trans-Hexadec-2-enoyl-CoA | cytoplasm | 4.2.1.17 | B819_RS16535 or B819_RS24285 | -
FACOAL161: Fatty-Acid- Coenzyme A Ligase (Hexadecenoate) | ATP + CoA + Hexadecenoate (n-C16:1) <=> AMP + Hexadecenoyl-CoA (n-C16:1CoA) + Diphosphate | cytoplasm | - | B819_RS14580 or WP_004190946.1 or WP_002910904.1 | -
FACOAL180i: C180 Fatty Acid Activation | ATP + CoA + octadecanoate (n-C18:0) => AMP + Diphosphate + Stearoyl-CoA (n-C18:0CoA) | cytoplasm | 6.2.1.3 | B819_RS14580 or WP_004190946.1 or WP_002910904.1 | -
FACOAL181i: C181 Fatty Acid Activation | ATP + CoA + octadecenoate (n-C18:1) => AMP + Octadecenoyl-CoA (n-C18:1CoA) + Diphosphate | cytoplasm | 6.2.1.3 | B819_RS14580 or WP_002910904.1 or WP_004190946.1 | -
FACOALAI15: fatty-acid--CoA ligase (ANTEISO15) | ATP + CoA + Fatty acid (Anteiso-C15:0) <=> fa4coa,Anteiso-C15:0 CoA Anteisopentadecanoyl-CoA + AMP + Diphosphate | cytoplasm | 6.2.1.3 | B819_RS14580 or WP_002910904.1 or WP_004190946.1 | -
FACOALAI17: fatty-acid--CoA ligase (ANTEISO17) | ATP + CoA + Fatty acid (Anteiso-C17:0) <=> fa12coa,Anteiso-C17:0 CoA Anteisoheptadecanoyl-CoA + AMP + Diphosphate | cytoplasm | 6.2.1.3 | B819_RS14580 or WP_004190946.1 or WP_002910904.1 | -
FACOALI14: fatty-acid--CoA ligase (ISO14) | ATP + CoA + Fatty acid (Iso-C14:0) <=> AMP + fa1coa,Iso-C14:0 CoA Isotetradecanoyl-CoA + Diphosphate | cytoplasm | 6.2.1.3 | B819_RS14580 or WP_004190946.1 or WP_002910904.1 | -
FACOALI15: fatty-acid--CoA ligase (ISO15) | ATP + CoA + Fatty acid (Iso-C15:0) <=> AMP + fa3coa,Iso-C15:0 CoA Isopentadecanoyl-CoA + Diphosphate | cytoplasm | 6.2.1.3 | WP_004190946.1 or WP_002910904.1 or B819_RS14580 | -
FACOALI16: fatty-acid--CoA ligase (ISO16) | ATP + CoA + Fatty acid (iso-C16:0) <=> AMP + fa6coa,Iso-C16:0 CoA Isohexadecanoyl-CoA + Diphosphate | cytoplasm | 6.2.1.3 | WP_004190946.1 or WP_002910904.1 or B819_RS14580 | -
FACOALI17: fatty-acid--CoA ligase (ISO17) | ATP + CoA + Fatty acid (Iso-C17:0) <=> AMP + fa11coa, Iso-C17:0 CoA Isoheptadecanoyl-CoA + Diphosphate | cytoplasm | 6.2.1.3 | B819_RS14580 or WP_002910904.1 or WP_004190946.1 | -
HACD1: 3-hydroxyacyl-CoA dehydrogenase (acetoacetyl-CoA) | Acetoacetyl-CoA + H+ + NADH <=> (S)-3-hydroxybutanoyl-CoA(4-) + NAD+ | cytoplasm | 1.1.1.35 | ((B819_RS13260 or B819_RS24285 or B819_RS16535 or WP_071531891.1) and unknown gene) or B819_RS24285 or B819_RS13260 or WP_071531891.1 or B819_RS16535 | -
ECOAH1: 3-hydroxyacyl-CoA dehydratase (3-hydroxybutanoyl-CoA) | (S)-3-hydroxybutanoyl-CoA(4-) <=> crotonoyl-CoA(4-) + H2O | cytoplasm | 4.2.1.17 | B819_RS16535 or B819_RS24285 | -
HACD2: 3-hydroxyacyl-CoA dehydrogenase (3-oxohexanoyl-CoA) | 3-Oxohexanoyl-CoA + H+ + NADH <=> (S)-3-Hydroxyhexanoyl-CoA + NAD+ | cytoplasm | 1.1.1.35 | (unknown gene and (B819_RS16535 or WP_071531891.1 or B819_RS24285 or B819_RS13260)) or B819_RS16535 or WP_071531891.1 or B819_RS24285 or B819_RS13260 | -
HACD3: 3-hydroxyacyl-CoA dehydrogenase (3-oxooctanoyl-CoA) | 3-Oxooctanoyl-CoA + H+ + NADH <=> (S)-3-Hydroxyoctanoyl-CoA + NAD+ | cytoplasm | 1.1.1.35 | ((B819_RS16535 or WP_071531891.1 or B819_RS24285 or B819_RS13260) and unknown gene) or B819_RS16535 or WP_071531891.1 or B819_RS24285 or B819_RS13260 | -
HACD4: 3-hydroxyacyl-CoA dehydrogenase (3-oxodecanoyl-CoA) | 3-Oxodecanoyl-CoA + H+ + NADH <=> (S)-3-Hydroxydecanoyl-CoA + NAD+ | cytoplasm | 1.1.1.35 | ((B819_RS24285 or B819_RS13260 or B819_RS16535 or WP_071531891.1) and unknown gene) or B819_RS13260 or B819_RS24285 or B819_RS16535 or WP_071531891.1 | -
HACD5: 3-hydroxyacyl-CoA dehydrogenase (3-oxododecanoyl-CoA) | 3-Oxododecanoyl-CoA + H+ + NADH <=> (S)-3-Hydroxydodecanoyl-CoA + NAD+ | cytoplasm | 1.1.1.35 | (unknown gene and (B819_RS16535 or WP_071531891.1 or B819_RS24285 or B819_RS13260)) or B819_RS16535 or WP_071531891.1 or B819_RS24285 or B819_RS13260 | -
HACD6: 3-hydroxyacyl-CoA dehydrogenase (3-oxotetradecanoyl-CoA) | 3-Oxotetradecanoyl-CoA + H+ + NADH <=> (S)-3-Hydroxytetradecanoyl-CoA + NAD+ | cytoplasm | 1.1.1.35 | (unknown gene and (B819_RS24285 or B819_RS13260 or WP_071531891.1 or B819_RS16535)) or WP_071531891.1 or B819_RS16535 or B819_RS13260 or B819_RS24285 | -
HACD7: 3-hydroxyacyl-CoA dehydrogenase (3-oxohexadecanoyl-CoA) | 3-oxopalmitoyl-CoA(4-) + H+ + NADH <=> (S)-3-Hydroxyhexadecanoyl-CoA + NAD+ | cytoplasm | 1.1.1.35 | (unknown gene and (B819_RS24285 or B819_RS13260 or B819_RS16535 or WP_071531891.1)) or B819_RS13260 or B819_RS24285 or WP_071531891.1 or B819_RS16535 | -
HADPCOADH3: 3-hydroxyadipyl-CoA dehydrogenase (NADH) | (3S)-3-Hydroxyadipyl-CoA + NAD+ => H+ + NADH + 3-Oxoadipyl-CoA | cytoplasm | 1.1.1.35 | (unknown gene and (B819_RS16535 or WP_071531891.1 or B819_RS13260 or B819_RS24285)) or B819_RS13260 or B819_RS24285 or B819_RS16535 or WP_071531891.1 | -
RE0578C: Palmitoyl Coenzyme A Hydrolase | docosanoylcoa + H2O <=> CoA + Behenic acid + H+ | cytoplasm | - | B819_RS15885 or WP_004151123.1 | -
RE0579C: Palmitoyl Coenzyme A Hydrolase | H2O + tetracosanoyl-CoA (n-C24:0CoA) <=> CoA + H+ + lignocerate | cytoplasm | 3.1.2.2 | B819_RS15885 or WP_004151123.1 | -
RE3237C: RE3237 | H2O + nervonyl coenzyme A <=> CoA + H+ + nervonate | cytoplasm | - | B819_RS15885 or WP_004151123.1 | -
RE3238C: RE3238 | 11-cis-eicosenoyl-CoA + H2O <=> Eicosenoic acid + CoA + H+ | cytoplasm | - | WP_004151123.1 or B819_RS15885 | -
RE3239C: RE3239 | cis-13-docosenoyl-CoA + H2O <=> CoA + docosenoic acid (C22:1) + H+ | cytoplasm | - | WP_004151123.1 or B819_RS15885 | -

Genes: B819_RS07205, B819_RS06105, B819_RS08605, B819_RS11510, B819_RS08595, B819_RS08615, B819_RS16485, B819_RS04830, B819_RS04820, WP_004191714.1, B819_RS09565, B819_RS16535, B819_RS24285, WP_002910904.1, WP_004190946.1, B819_RS14580, B819_RS13260, WP_071531891.1, B819_RS15885, WP_004151123.1